One subsystem of The Consensus Genome-Scale Metabolic Model of Yeast (hongzhonglu/digital_cell_course), a genome-scale metabolic model of Saccharomyces cerevisiae S288C: 12 reactions and 21 genes.

1. 5-aminolevulinate synthase, EC 2.3.1.37
   H+ + L-glycine + succinyl-CoA → 5-aminolevulinate + carbon dioxide + coenzyme A  (mitochondrion)
   Genes: HEM1 [YDR232W]

2. porphobilinogen synthase, EC 4.2.1.24
   2 5-aminolevulinate → H+ + 2 H2O + porphobilinogen  (cytoplasm)
   Genes: HEM2 [YGL040C]

3. hydroxymethylbilane synthase, EC 2.5.1.61
   H2O + 4 porphobilinogen → 4 ammonium + preuroporphyrinogen  (cytoplasm)
   Genes: HEM3 [YDL205C]

4. uroporphyrinogen-III synthase, EC 4.2.1.75
   preuroporphyrinogen → H2O + uroporphyrinogen III  (cytoplasm)
   Genes: HEM4 [YOR278W]

5. uroporphyrinogen decarboxylase (uroporphyrinogen III), EC 4.1.1.37
   4 H+ + uroporphyrinogen III → 4 carbon dioxide + coproporphyrinogen III  (cytoplasm)
   Genes: HEM12 [YDR047W]

6. coproporphyrinogen oxidase (O2 required), EC 1.3.3.3
   coproporphyrinogen III + 2 H+ + oxygen → 2 carbon dioxide + 2 H2O + protoporphyrinogen  (cytoplasm)
   Genes: HEM13 [YDR044W]

7. protoporphyrinogen oxidase, EC 1.3.3.4
   3 oxygen + 2 protoporphyrinogen → 6 H2O + 2 protoporphyrin  (mitochondrion)
   Genes: HEM14 [YER014W]

8. ferrochelatase, EC 4.99.1.1
   iron(2+) + protoporphyrin → ferroheme b + 2 H+  (mitochondrion)
   Genes: HEM15 [YOR176W]

9. Heme O synthase, EC 2.5.1.-
   farnesyl diphosphate + ferroheme b + H2O → diphosphate + heme o  (mitochondrion)
   Genes: COX10 [YPL172C]
   Evidence: PMID 11788607

10. heme O monooxygenase, EC 1.18.1.6
   heme o + NADH + oxygen → H2O + heme a + NAD  (mitochondrion)
   Genes: COX15 [YER141W] or (ARH1 [YDR376W] and YAH1 [YPL252C])
   Evidence: PMID 11788607

11. Cytochrome c apocytochrome-c-lyase, EC 4.4.1.17, 4.4.1.-
   Cytochrome c ⇌ ferroheme b + Apocytochrome c  (mitochondrion)
   Genes: CYC3 [YAL039C] or CYT2 [YKL087C]
   Note: added after new annotation (PR #142) | MetaNetX ID curated (PR #220)

12. Fe(II):NADP+ oxidoreductase, EC 1.16.1.7
   NADPH [cytoplasm] + 2 iron(3+) [extracellular] ⇌ H+ [cytoplasm] + 2 iron(2+) [cytoplasm] + NADP(+) [cytoplasm]
   Genes: FRE8 [YLR047C] or FRE2 [YKL220C] or FRE1 [YLR214W] or FRE4 [YNR060W] or FRE7 [YOL152W] or FRE3 [YOR381W] or FRE5 [YOR384W]
   Note: added after new annotation (PR #142)

Genes: HEM1, HEM13, HEM15, COX15, ARH1, YAH1, COX10, HEM3, HEM2, HEM14, HEM12, HEM4, CYC3, CYT2, FRE8, FRE2, FRE1, FRE4, FRE7, FRE3, FRE5

Subsystem: Porphyrin and chlorophyll metabolism